One subsystem of bin_019 (David-Lee86/min-com-choc), a genome-scale metabolic model of an organism or community that the file does not name: 6 reactions and 5 genes.

- UDP-N-acetyl-α-D-glucosamine + a (3R)-3-hydroxytetradecanoyl-[acp] -> UDP-3-O-[(3R)-3-hydroxymyristoyl]-N-acetyl-α-D-glucosamine + a soluble [acyl-carrier protein] in the cytosol. (R)-3-Hydroxytetradecanoly-[acyl-carrier-protein]:UDP-N-acetyl-, no gene assigned.
- UDP-3-O-[(3R)-3-hydroxymyristoyl]-N-acetyl-α-D-glucosamine + H2O -> UDP-3-O-[(3R)-3-hydroxymyristoyl]-α-D-glucosamine + acetate in the cytosol. UDP-3-O-acetylglucosamine deacetylase, no gene assigned.
- a (3R)-3-hydroxytetradecanoyl-[acp] + UDP-3-O-[(3R)-3-hydroxymyristoyl]-α-D-glucosamine -> UDP-2-N,3-O-bis[(3R)-3-hydroxytetradecanoyl]-α-D-glucosamine + a soluble [acyl-carrier protein] + H+ in the cytosol. UDP-3-O-(3-hydroxymyristoyl)glucosamine acyltransferase, no gene assigned.
- H2O + UDP-2-N,3-O-bis[(3R)-3-hydroxytetradecanoyl]-α-D-glucosamine -> 2 H+ + lipid X (E. coli) + UMP in the cytosol. UDP-2,3-bis(3-hydroxytetradecanoyl)glucosamine diphosphatase, encoded by (bin_019_contig18_17893_18102_-) or (bin_019_contig18_18189_18572_-).
- lipid X (E. coli) + UDP-2-N,3-O-bis[(3R)-3-hydroxytetradecanoyl]-α-D-glucosamine -> lipid A disaccharide (E. coli) + UDP + H+ in the cytosol. UDP-2,3-bis(3-hydroxytetradecanoyl)-beta-D-glucosamine:2,3-bis-(3-, encoded by bin_019_contig6_16422_17090_-.
- lipid A disaccharide (E. coli) + ATP -> lipid IVA (E. coli) + ADP + H+ in the cytosol. ATP:2,3,2',3'-tetrakis(3-hydroxytetradecanoyl)-D-glucosaminyl-beta-, encoded by (bin_019_contig9_22646_22981_-) or (bin_019_contig9_22003_22524_-).

Subsystem: lipid IVA biosynthesis